Organism: Bos taurus
Category: Metabolite Pathway / Metabolic
Propagated by homology from SMP0016824

## Summary
A triglyceride (TG, triacylglycerol, TAG, or triacylglyceride) is an ester derived from glycerol and three fatty acids. Triglycerides are the main constituents of body fat in humans and other animals, as well as vegetable fat. They are also present in the blood to enable the bidirectional transference of adipose fat and blood glucose from the liver, and are a major component of human skin oils. (Wikipedia) De novo biosynthesis of triglycerides is also known as the phosphatidic acid pathway, and it is mainly associated with the liver and adipose tissue. All membrane-localized enzymes are coloured dark green in the image. First, dihydroxyacetone phosphate (or glycerone phosphate) from glycolysis is used by the cytosolic enzyme glycerol-3-phosphate dehydrogenase [NAD(+)] to synthesize sn-glycerol 3-phosphate. Second, the mitochondrial outer membrane enzyme glycerol-3-phosphate acyltransferase esterifies an acyl-group to the sn-1 position of sn-glycerol 3-phosphate to form 1-acyl-sn-glycerol 3-phosphate (lysophosphatidic acid or LPA). The next three steps are localized to the endoplasmic reticulum membrane. The enzyme 1-acyl-sn-glycerol-3-phosphate acyltransferase converts LPA into phosphatidic acid (1,2-diacyl-sn-glycerol 3-phosphate) by esterifying an acyl-group to the sn-2 position of the glycerol backbone. Next, magnesium-dependent phosphatidate phosphatase catalyzes the conversion of phosphatidic acid into diacylglycerol. Last, the enzyme diacylglycerol O-acyltransferase synthesizes triacylglycerol from diacylglycerol and a fatty acyl-CoA.

## Proteins
Glycerol-3-phosphate dehydrogenase [NAD(+)], cytoplasmic (GPD1, Q5EA88)

## Metabolites
cis-Vaccenoyl-CoA; Coenzyme A; DG(14:0/20:4(8Z,11Z,14Z,17Z)/0:0); Dihydroxyacetone phosphate; Eicosatetraenoyl-CoA; Glycerol 3-phosphate; Hydrogen Ion; LysoPA(14:0/0:0); NAD; NADH; PA(14:0/20:4(8Z,11Z,14Z,17Z)); Phosphate; Tetradecanoyl-CoA ; TG(14:0/20:4(8Z,11Z,14Z,17Z)/18:1(11Z)); Water

## Reactions among these elements
1. Dihydroxyacetone phosphate + NADH => Glycerol 3-phosphate + NAD; catalysed by Glycerol-3-phosphate dehydrogenase [NAD(+)], cytoplasmic (GPD1)
2. Tetradecanoyl-CoA  + Glycerol 3-phosphate => Coenzyme A + LysoPA(14:0/0:0); catalysed by Glycerol-3-phosphate acyltransferase (GNPAT), glycerol-3-phosphate acyltransferase
3. LysoPA(14:0/0:0) + Eicosatetraenoyl-CoA => Coenzyme A + PA(14:0/20:4(8Z,11Z,14Z,17Z)); catalysed by 1-Acyl-sn-glycerol-3-phosphate acyltransferase (AGPAT1)
4. PA(14:0/20:4(8Z,11Z,14Z,17Z)) + Water => DG(14:0/20:4(8Z,11Z,14Z,17Z)/0:0) + Phosphate; catalysed by Phosphatidate phosphatase
5. DG(14:0/20:4(8Z,11Z,14Z,17Z)/0:0) + cis-Vaccenoyl-CoA => TG(14:0/20:4(8Z,11Z,14Z,17Z)/18:1(11Z)) + Coenzyme A; catalysed by Diacylglycerol O-acyltransferase

## References
PMID 16305752, PMID 16276094, PMID 11860120, PMID 19393038, PMID 11827942, PMID 12077321

Pathway: De Novo Triacylglycerol Biosynthesis TG(14:0/20:4(8Z,11Z,14Z,17Z)/18:1(11Z)) (SMP0151345)